One subsystem of iJO1366_Atsumi2008 (zakandrewking/hindsight), a genome-scale metabolic model of Escherichia coli str. K-12 substr. MG1655: 324 reactions.

Boundary reactions, extracellular space, leaves the system: (R)-Propane-1,2-diol; (S)-Propane-1,2-diol; 1,4-alpha-D-glucan; 1,5-Diaminopentane; 2',3'-Cyclic AMP; 2',3'-Cyclic CMP; 2',3'-Cyclic GMP; 2',3'-Cyclic UMP; 2,3-diaminopropionate; Meso-2,6-Diaminoheptanedioate; 2-Dehydro-3-deoxy-D-gluconate; 3,4-Dihydroxyphenylacetaldehyde; 3 AMP; 3 CMP; Guanosine 3 phosphate; 3-hydroxycinnamic acid; 3-Hydroxypropanoate; 3-(3-hydroxy-phenyl)propionate; 3 UMP; 4-Aminobutanoate; 4-Hydroxyphenylacetaldehyde; 5-Dehydro-D-gluconate; 5-Methylthio-D-ribose; L-alanine-D-glutamate; L-alanine-D-glutamate-meso-2,6-diaminoheptanedioate; L-alanine-D-glutamate-meso-2,6-diaminoheptanedioate-D-alanine; L-alanine-L-glutamate; Acetate; Acetoacetate; Acetaldehyde; N-Acetyl-D-galactosamine; N-Acetyl-D-galactosamine 1-phosphate; N-Acetyl-D-glucosamine; N-Acetyl-D-glucosamine 1-phosphate; N-Acetyl-D-mannosamine; N-Acetylmuramate; N-Acetylneuraminate; 4-Amino-4-deoxy-L-arabinose modified core oligosaccharide lipid A; O-Acetyl-L-serine; Adenine; Adenosine; Adenosylcobalamin; Silver; Agmatine; 2-Oxoglutarate; Beta-Alanine; D-Alanine; L-Alanine; D-Alanyl-D-alanine; D-Allose; Allantoin; AMP; N-Acetyl-D-glucosamine(anhydrous)N-Acetylmuramic acid; L-Arabinose; Arbutin; Aerobactin minus Fe3; Aerobactin; L-Arginine; L-Ascorbate; L-Asparagine; Arsenite; L-Aspartate; Biotin; Butyrate (n-C4:0); Butanesulfonate; Cobinamide; Cadmium; Cys Gly; Choline; N,N'-diacetylchitobiose; Citrate; Chloramphenicol; CMP; Core oligosaccharide lipid A; Core oligosaccharide lipid A diphosphate; Coprogen; Coprogen unloaded (no Fe(III)); L-Carnitine; D-Carnitine; Cytosine; Cu+; Hydrogen cyanide; Cyanate; D-Cysteine; L-Cysteine; Cytidine; Deoxyadenosine; DAMP; Decanoate (n-C10:0); DCMP; Deoxycytidine; Dodecanoate (n-C12:0); DGMP; Deoxyguanosine; Dihydroxyacetone; DIMP C10H12N4O7P; Deoxyinosine; Dimethyl sulfide; Dimethyl sulfoxide; Dopamine; Doxorubicin; DTMP; DUMP; Deoxyuridine; (enterobacterial common antigen)x4 core oligosaccharide lipid A; Phosphoethanolamine KDO(2)-lipid (A); Enterochelin; Ethanolamine; Ethanesulfonate; Ethanol; D-Fructose 6-phosphate; Formaldehyde; Fe(III)dicitrate; Ferric 2,3-dihydroxybenzoylserine; Fe(III)hydroxamate; Fe(III)hydoxamate, unloaded; Ferrichrome; Ferrichrome minus Fe(III); Fe-enterobactin; Generic ferrioxamine-Fe-III; Ferroxamine minus Fe(3); Formate; D-Fructose; Fructoselysine; D-Fructuronate; L-Fucose; Fumarate; Fusidic acid; D-Glucose 1-phosphate; Sn-Glycero-3-phosphocholine; Sn-Glycero-3-phosphoethanolamine; Glycerophosphoglycerol; Sn-Glycero-3-phospho-1-inositol; Glycerophosphoserine; D-Glucose 6-phosphate; D-Galactose; Beta D-Galactose; Alpha-D-Galactose 1-phosphate; D-Galactarate; D-Galactonate; L-Galactonate; Galactitol; D-Galacturonate; D-Glucosamine; D-Glucosamine 6-phosphate; Gamma-butyrobetaine; GDP; D-Gluconate; D-Glucarate; D-Glucuronate.

Boundary reactions, extracellular space, leaves the system: D-Glucuronate 1-phosphate; L-Glutamine; L-Glutamate; Glycine; D-Glyceraldehyde; Glycine betaine; Glycerol; (R)-Glycerate; Glycerol 2-phosphate; Glycerol 3-phosphate; Glycolate; GMP; Guanosine; Oxidized glutathione; Reduced glutathione; GTP; Guanine; Hydrogen; Hydrogen peroxide; Hydrogen sulfide; Hepta-acylated core oligosaccharide lipid A (E. coli); Hepta-acylated KDO(2)-lipid (A); Hexadecanoate (n-C16:0); Hexadecenoate (n-C16:1); Mercury charged 2; L-Histidine; L-Homoserine; Hexanoate (n-C6:0); Hypoxanthine; L-Idonate; L-Isoleucine; IMP; Indole; Myo-Inositol; Inosine; Isethionic acid; KDO(2)-lipid IV(A); D-Lactate; L-Lactate; Lactose; L-Leucine; KDO(2)-lipid (A); Cold adapted KDO(2)-lipid (A); Lipoate; L-Lysine; L-Lyxose; D-Malate; L-Malate; Maltose; Maltohexaose; Maltopentaose; Maltotriose; Maltotetraose; D-Mannose; D-Mannose 6-phosphate; 2(alpha-D-Mannosyl)-D-glycerate; Melibiose; Methanol; D-Methionine; L-Methionine; L-methionine-R-sulfoxide; L-Methionine Sulfoxide; Minocycline; Myo-Inositol hexakisphosphate; S-Methyl-L-methionine; D-Mannitol; Methanesulfonate; Nitrous oxide; Nicotinate; NMN; Nitric oxide; Nitrite; Nitrate; Novobiocin; (O16 antigen)x4 core oligosaccharide lipid A; Superoxide anion; Octadecanoate (n-C18:0); Octadecenoate (n-C18:1); Octanoate (n-C8:0); Ornithine; Orotate; Phenylacetaldehyde; Phenethylamine; L-Phenylalanine; Protoheme; (R)-Pantothenate; Propionate (n-C3:0); Propanal; Phenylpropanoate; Phosphonate; L-Proline; L-Prolinylglycine; Psicoselysine; O-Phospho-L-serine; Putrescine; Pyridoxamine; Pyridoxal; Pyridoxine; Pyruvate; Quinate; Alpha-D-Ribose 5-phosphate; Rifampin; D-Ribose; L-Rhamnose; D-Sorbitol; D-Serine; L-Serine; Shikimate; Sulfur dioxide; Sulfite; Spermidine; Succinate; Sucrose; Sulfoacetate; D-tartrate; L-tartrate; Taurine; Thiocyanate; Thiamin; L-Threonine; L-Threonine O-3-phosphate; Thymine; Thymidine; Trimethylamine; Trimethylamine N-oxide; Trehalose; L-Tryptophan; Thiosulfate; Tetradecanoate (n-C14:0); Tetradecenoate (n-C14:1); Tetracycline; Tyramine; L-Tyrosine; Phosphotyrosine; UDP-N-acetyl-D-glucosamine; UDP-N-acetyl-D-galactosamine; UDPglucose; UDPgalactose; UDP-D-glucuronate; UMP; Uracil; Urea; Uridine; L-Valine; Xanthine; Xanthosine 5'-phosphate; Xanthosine; D-Xylose; L-Xylulose.

Boundary reactions, extracellular space, both ways: Calcium; Cob(I)alamin; Chloride; CO2; Co2+; Copper; Fe2+; Iron (Fe3+); D-Glucose; H+; H2O; Potassium; Magnesium; Manganese; Molybdate; Sodium; Ammonium; Nickel; O2; Phosphate; Selenate; Selenite; Sulfate; Tungstate; Zinc.

Subsystem: Extracellular exchange